chitin degradation II (Vibrio) in an organism or community that the file does not name
Subsystem of output_orthofinder_from_CFT073 (PaulineGHG/aucomana), a genome-scale metabolic model of an organism or community that the file does not name. It holds 3 reactions and 2 genes.

reaction | equation | compartment | EC | gene rule | PMID
3.2.1.14-RXN: Probable bifunctional chitinase/lysozyme precursor | chitin + H2O → 2 a chitodextrin | cytosol | - | LF82_0302 | -
RXN-12626: chitotriose β-N-acetylglucosaminidase | N,N',N''-triacetylchitotriose + H2O → N,N'-diacetylchitobiose + N-Acetyl-D-glucosamine | cytosol | - | LF82_1445 | -
RXN-12625: N,N'-diacetylchitobiose β-N-acetylglucosaminidase | N,N'-diacetylchitobiose + H2O → 2 N-Acetyl-D-glucosamine | cytosol | - | LF82_1445 | -